De Novo Triacylglycerol Biosynthesis TG(i-20:0/13:0/i-22:0) (SMP0103738, PW104778)

Organism: Mus musculus
Category: Metabolic
Propagated by homology from PW040826

Description
A triglyceride (TG, triacylglycerol, TAG, or triacylglyceride) is an ester derived from glycerol and three fatty acids. Triglycerides are the main constituents of body fat in humans and other animals, as well as vegetable fat. They are also present in the blood to enable the bidirectional transference of adipose fat and blood glucose from the liver, and are a major component of human skin oils (Wikipedia). De novo biosynthesis of triglycerides is also known as the phosphatidic acid pathway, and it is mainly associated with the liver and adipose tissue. All membrane-localized enzymes are coloured dark green in the image. First, dihydroxyacetone phosphate (or glycerone phosphate) from glycolysis is used by the cytosolic enzyme glycerol-3-phosphate dehydrogenase [NAD(+)] to synthesize sn-glycerol 3-phosphate. Second, the mitochondrial outer membrane enzyme glycerol-3-phosphate acyltransferase esterifies an acyl-group to the sn-1 position of sn-glycerol 3-phosphate to form 1-acyl-sn-glycerol 3-phosphate (lysophosphatidic acid or LPA). The next three steps are localized to the endoplasmic reticulum membrane. The enzyme 1-acyl-sn-glycerol-3-phosphate acyltransferase converts LPA into phosphatidic acid (1,2-diacyl-sn-glycerol 3-phosphate) by esterifying an acyl-group to the sn-2 position of the glycerol backbone. Next, magnesium-dependent phosphatidate phosphatase catalyzes the conversion of phosphatidic acid into diacylglycerol. Last, the enzyme diacylglycerol O-acyltransferase synthesizes triacylglycerol from diacylglycerol and a fatty acyl-CoA.

Proteins
Diacylglycerol O-acyltransferase 1 (Dgat1, Q9Z2A7); Glycerol-3-phosphate acyltransferase 1, mitochondrial (Gpam, Q61586); Phosphatidate phosphatase LPIN1 (Lpin1, Q91ZP3); 1-acyl-sn-glycerol-3-phosphate acyltransferase beta (Agpat2, Q8K3K7); Glycerol-3-phosphate dehydrogenase [NAD(+)], cytoplasmic (Gpd1, P13707)

Metabolites
Coenzyme A; DG(i-20:0/13:0/0:0); Dihydroxyacetone phosphate; Glycerol 3-phosphate; Hydrogen Ion; Isodocosanoyl-CoA; Isoeicosanoyl-CoA; LPA(i-20:0/0:0); NAD; NADH; PA(i-20:0/13:0); Phosphate; TG(i-20:0/13:0/i-22:0); Tridecanoyl-CoA; Water

Reactions
1. NADH + Dihydroxyacetone phosphate + Hydrogen Ion => NAD + Glycerol 3-phosphate; catalysed by Glycerol-3-phosphate dehydrogenase [NAD(+)], cytoplasmic (Gpd1)
2. Isoeicosanoyl-CoA + Glycerol 3-phosphate => Coenzyme A + LPA(i-20:0/0:0); catalysed by Glycerol-3-phosphate acyltransferase 1, mitochondrial (Gpam)
3. Transport: LPA(i-20:0/0:0) [Mitochondrial Outer Membrane] => LPA(i-20:0/0:0) [Endoplasmic Reticulum Membrane]
4. LPA(i-20:0/0:0) + Tridecanoyl-CoA => Coenzyme A + PA(i-20:0/13:0); catalysed by 1-acyl-sn-glycerol-3-phosphate acyltransferase beta (Agpat2)
5. Water + PA(i-20:0/13:0) => DG(i-20:0/13:0/0:0) + Phosphate; catalysed by Phosphatidate phosphatase LPIN1 (Lpin1)
6. DG(i-20:0/13:0/0:0) + Isodocosanoyl-CoA => TG(i-20:0/13:0/i-22:0) + Coenzyme A; catalysed by Diacylglycerol O-acyltransferase 1 (Dgat1)

Linked pathways
Glycolysis via Dihydroxyacetone phosphate

References
PMID 8944226